One subsystem of AGORA2 Campylobacter jejuni subsp jejuni 1854, a genome-scale metabolic model of Campylobacter jejuni subsp jejuni 1854, version 2.01: 5 reactions and 4 genes.

reaction | equation | compartment | EC | gene rule | PMID
Alanyl Aminopeptidase (Cys-Gly) | L-cysteinylglycine + H2O → L-cysteine + Glycine | cytosol | 3.4.11.1, 3.4.11.2, 3.4.11.23, 3.4.13.-, 3.4.13.18 | CJE77_RS02600 or CJE77_RS07430 or CJE77_RS05850 | -
Gamma-Glutamylcysteine Synthetase | ATP + L-cysteine + L-glutamate → ADP + gamma-L-Glutamyl-L-cysteine + H+ + phosphate | cytosol | 6.3.2.2 | - | -
Glutathione Synthetase | ATP + gamma-L-Glutamyl-L-cysteine + Glycine → ADP + Reduced glutathione + H+ + phosphate | cytosol | 6.3.2.3 | - | -
Gamma-glutamyltransferase | L-cysteinylglycine + L-glutamate → Reduced glutathione + H2O | cytosol | 2.3.2.2 | - | -
trypanothione:hydroperoxide oxidoreductase | N1,N8-Bis(glutathionyl)spermidine + Hydroperoxide ⇌ H2O + ROH + Trypanothione disulfide | cytosol | - | WP_002851665.1 | -

Genes: CJE77_RS02600, CJE77_RS07430, CJE77_RS05850, WP_002851665.1

Subsystem: Glutathione metabolism